iRJ1321_auto (svooss/iSO1949_N_oceanica-GEM): Carbohydrate metabolism: Pyruvate metabolism
Organism: an organism or community that the file does not name
13 reactions and 25 genes.

1. lactoylglutathione lyase, EC 4.4.1.5
   S-D-Lactoylglutathione <=> Methylglyoxal + Reduced Glutathione  (cytoplasm)
   Genes: Naga_100238g5 or Naga_100597g2 or Naga_100040g8 or Naga_100032g34 or Naga_100127g5

2. lactaldehyde dehydrogenase, EC 1.2.1.22
   H2O + NAD+ + L-Lactaldehyde <=> 2 H+ + Reduced nicotinamide adenine dinucleotide + L-Lactate  (cytoplasm)
   Genes: Naga_100048g7 or Naga_102301g1 or Naga_100963g2 or Naga_100154g13 or Naga_101241g2

3. lactaldehyde reductase, EC 1.1.1.77
   H+ + Reduced nicotinamide adenine dinucleotide + D-Lactaldehyde <=> NAD+ + (R)-Propane-1,2-diol  (cytoplasm)
   Genes: Naga_100017g10

4. (R)-Lactaldehyde:NAD+ 2-oxidoreductase, EC 1.2.1.23
   2 H+ + Reduced nicotinamide adenine dinucleotide + D-Lactate <=> H2O + NAD+ + D-Lactaldehyde  (cytoplasm)
   Genes: Naga_100048g7 or Naga_102301g1 or Naga_100963g2 or Naga_100154g13 or Naga_101241g2

5. pyruvate, phosphate dikinase, EC 2.7.9.1
   Adenosine 5-triphosphate + Orthophosphate + Pyruvate => H+ + Diphosphate + Adenosine 5-monophosphate + Phosphoenolpyruvate  (chloroplast)
   Genes: Naga_100043g42 or Naga_100134g1 or Naga_100469g1

6. malate synthase, EC 2.3.3.9
   H2O + Glyoxalate + Acetyl coenzyme A => H+ + CoA + L-Malate  (cytoplasm)
   Genes: Naga_100013g96 or Naga_100102g16 or Naga_100003g156

7. malate synthase, EC 2.3.3.9
   H2O + Acetyl coenzyme A + Glyoxalate => H+ + CoA + L-Malate  (chloroplast)
   Genes: Naga_100013g96 or Naga_100102g16 or Naga_100003g156

8. malate synthase, EC 2.3.3.9
   H2O + Glyoxalate + Acetyl coenzyme A => H+ + CoA + L-Malate  (mitochondrion)
   Genes: Naga_100013g96 or Naga_100102g16 or Naga_100003g156

9. hydroxyacylglutathione hydrolase, EC 3.1.2.6
   H2O + S-D-Lactoylglutathione => H+ + Reduced Glutathione + D-Lactate  (cytoplasm)
   Genes: Naga_100075g27 or Naga_101365g1 or Naga_100217g6 or Naga_100994g1

10. hydroxyacylglutathione hydrolase, EC 3.1.2.6
   H2O + S-D-Lactoylglutathione => H+ + D-Lactate + Reduced Glutathione  (mitochondrion)
   Genes: Naga_100075g27 or Naga_101365g1 or Naga_100217g6 or Naga_100994g1

11. D-lactate dehydrogenase (cytochrome), EC 1.1.2.4
   D-Lactate + 2 Ferricytochrome c => Pyruvate + 2 H+ + 2 Ferrocytochrome c  (mitochondrion)
   Genes: Naga_100082g16 or Naga_100032g45

12. d-lactate dehydrogenase, EC 1.1.1.28
   Pyruvate + H+ + Reduced nicotinamide adenine dinucleotide => NAD+ + D-Lactate  (mitochondrion)
   Genes: Naga_100083g18

13. acetyl-coa hydrolase, EC 3.1.2.1
   H2O + Acetyl coenzyme A => H+ + CoA + Acetate  (mitochondrion)
   Genes: Naga_100134g17

Genes: Naga_100017g10, Naga_100238g5, Naga_100597g2, Naga_100040g8, Naga_100032g34, Naga_100127g5, Naga_100048g7, Naga_102301g1, Naga_100963g2, Naga_100154g13, Naga_101241g2, Naga_100082g16, Naga_100032g45, Naga_100043g42, Naga_100134g1, Naga_100469g1, Naga_100083g18, Naga_100013g96, Naga_100102g16, Naga_100003g156, Naga_100075g27, Naga_101365g1, Naga_100217g6, Naga_100994g1, Naga_100134g17